Rhodosporidium toruloides-GEM_v1.3.0 (SysBioChalmers/MESBcourse): Transport (part 16 of 17)
Organism: Rhodotorula toruloides NP11
2736 reactions and 194 genes.
The model file names no subsystems; reactions are grouped by the subsystem or pathway that their identifiers have in BiGG, VMH, KEGG or MetaCyc, so a group may be only a fragment of its pathway.

reaction | equation | compartment | EC | gene rule | PMID
adenosine 3',5'-bisphosphate transport (reversible) | adenosine 3',5'-bismonophosphate [mitochondrion] -> adenosine 3',5'-bismonophosphate [cytoplasm] | several | - | - | -
PAP uniport (reversible) | adenosine 3',5'-bismonophosphate [cytoplasm] -> adenosine 3',5'-bismonophosphate [extracellular] | several | - | - | -
PAP uniport | adenosine 3',5'-bismonophosphate [extracellular] -> adenosine 3',5'-bismonophosphate [cytoplasm] | several | - | - | -
bicarbonate transport | bicarbonate [cytoplasm] -> bicarbonate [nucleus] | several | - | - | -
bicarbonate transport (reversible) | bicarbonate [nucleus] -> bicarbonate [cytoplasm] | several | - | - | -
ceramide transport | ceramide-1 (C24) [Golgi] -> ceramide-1 (C24) [endoplasmic reticulum] | several | - | - | -
ceramide transport (reversible) | ceramide-1 (C24) [endoplasmic reticulum] -> ceramide-1 (C24) [Golgi] | several | - | - | -
ceramide transport | ceramide-2 (C24) [Golgi] -> ceramide-2 (C24) [endoplasmic reticulum] | several | - | - | -
ceramide transport (reversible) | ceramide-2 (C24) [endoplasmic reticulum] -> ceramide-2 (C24) [Golgi] | several | - | - | -
ceramide transport | ceramide-1 (C26) [Golgi] -> ceramide-1 (C26) [endoplasmic reticulum] | several | - | - | -
ceramide transport (reversible) | ceramide-1 (C26) [endoplasmic reticulum] -> ceramide-1 (C26) [Golgi] | several | - | - | -
ceramide transport | ceramide-2 (C26) [Golgi] -> ceramide-2 (C26) [endoplasmic reticulum] | several | - | - | -
ceramide transport (reversible) | ceramide-2 (C26) [endoplasmic reticulum] -> ceramide-2 (C26) [Golgi] | several | - | - | -
D-arabinose transport | D-arabinose [extracellular] -> D-arabinose [cytoplasm] | several | - | - | -
D-arabinose transport (reversible) | D-arabinose [cytoplasm] -> D-arabinose [extracellular] | several | - | - | -
D-erythrose 4-phosphate transport | D-erythrose 4-phosphate [cytoplasm] -> D-erythrose 4-phosphate [mitochondrion] | several | - | - | -
D-erythrose 4-phosphate transport (reversible) | D-erythrose 4-phosphate [mitochondrion] -> D-erythrose 4-phosphate [cytoplasm] | several | - | - | -
D-glucosamine 6-phosphate uniport | alpha-D-glucosamine 6-phosphate [extracellular] -> alpha-D-glucosamine 6-phosphate [cytoplasm] | several | - | - | -
D-glucosamine 6-phosphate uniport (reversible) | alpha-D-glucosamine 6-phosphate [cytoplasm] -> alpha-D-glucosamine 6-phosphate [extracellular] | several | - | - | -
D-sorbitol transport | D-glucitol [extracellular] -> D-glucitol [cytoplasm] | several | - | - | -
D-sorbitol transport (reversible) | D-glucitol [cytoplasm] -> D-glucitol [extracellular] | several | - | - | -
D-xylose transport | 0.440177 prot_M7WUK2 [cytoplasm] + D-xylose [extracellular] -> D-xylose [cytoplasm] | several | - | RHTO_01630 | -
D-xylose transport (reversible) | 0.440177 prot_M7WUK2 [cytoplasm] + D-xylose [cytoplasm] -> D-xylose [extracellular] | several | - | RHTO_01630 | -
D-xylose transport | 5.28978 prot_M7X9W8 [cytoplasm] + D-xylose [extracellular] -> D-xylose [cytoplasm] | several | - | RHTO_03448 | -
D-xylose transport (reversible) | 5.28978 prot_M7X9W8 [cytoplasm] + D-xylose [cytoplasm] -> D-xylose [extracellular] | several | - | RHTO_03448 | -
D-xylose transport | 8.36772 prot_M7WRB9 [cytoplasm] + D-xylose [extracellular] -> D-xylose [cytoplasm] | several | - | RHTO_07444 | -
D-xylose transport (reversible) | 8.36772 prot_M7WRB9 [cytoplasm] + D-xylose [cytoplasm] -> D-xylose [extracellular] | several | - | RHTO_07444 | -
D-xylose transport | 0.778344 prot_M7WT66 [cytoplasm] + D-xylose [extracellular] -> D-xylose [cytoplasm] | several | - | RHTO_06801 | -
D-xylose transport (reversible) | 0.778344 prot_M7WT66 [cytoplasm] + D-xylose [cytoplasm] -> D-xylose [extracellular] | several | - | RHTO_06801 | -
D-xylose transport | 0.588653 prot_M7X183 [cytoplasm] + D-xylose [extracellular] -> D-xylose [cytoplasm] | several | - | RHTO_06080 | -
D-xylose transport (reversible) | 0.588653 prot_M7X183 [cytoplasm] + D-xylose [cytoplasm] -> D-xylose [extracellular] | several | - | RHTO_06080 | -
D-xylose transport | 1.23029 prot_M7WLS1 [cytoplasm] + D-xylose [extracellular] -> D-xylose [cytoplasm] | several | - | RHTO_01923 | -
D-xylose transport (reversible) | 1.23029 prot_M7WLS1 [cytoplasm] + D-xylose [cytoplasm] -> D-xylose [extracellular] | several | - | RHTO_01923 | -
dADP transport | dADP [cytoplasm] -> dADP [nucleus] | several | - | - | -
dADP transport (reversible) | dADP [nucleus] -> dADP [cytoplasm] | several | - | - | -
dCDP transport | dCDP [cytoplasm] -> dCDP [nucleus] | several | - | - | -
dCDP transport (reversible) | dCDP [nucleus] -> dCDP [cytoplasm] | several | - | - | -
deamino-NAD+ diffusion | deamido-NAD(+) [cytoplasm] -> deamido-NAD(+) [nucleus] | several | - | - | -
deamino-NAD+ diffusion (reversible) | deamido-NAD(+) [nucleus] -> deamido-NAD(+) [cytoplasm] | several | - | - | -
dGDP transport | dGDP [cytoplasm] -> dGDP [nucleus] | several | - | - | -
dGDP transport (reversible) | dGDP [nucleus] -> dGDP [cytoplasm] | several | - | - | -
dhnpt transport | 7,8-dihydroneopterin [cytoplasm] -> 7,8-dihydroneopterin [mitochondrion] | several | - | - | -
dhnpt transport (reversible) | 7,8-dihydroneopterin [mitochondrion] -> 7,8-dihydroneopterin [cytoplasm] | several | - | - | -
dihydrofolate transport | dihydrofolic acid [cytoplasm] -> dihydrofolic acid [mitochondrion] | several | - | - | -
dihydrofolate transport (reversible) | dihydrofolic acid [mitochondrion] -> dihydrofolic acid [cytoplasm] | several | - | - | -
dihydropteroate transport | 7,8-dihydropteroate [cytoplasm] -> 7,8-dihydropteroate [mitochondrion] | several | - | - | -
dihydropteroate transport (reversible) | 7,8-dihydropteroate [mitochondrion] -> 7,8-dihydropteroate [cytoplasm] | several | - | - | -
dihydroxyacetone phosphate transport | dihydroxyacetone phosphate [mitochondrion] -> dihydroxyacetone phosphate [cytoplasm] | several | - | - | -
dihydroxyacetone phosphate transport (reversible) | dihydroxyacetone phosphate [cytoplasm] -> dihydroxyacetone phosphate [mitochondrion] | several | - | - | -
dihydroxyacetone phosphate transport, cytoplasm-ER membrane | dihydroxyacetone phosphate [cytoplasm] -> dihydroxyacetone phosphate [endoplasmic reticulum membrane] | several | - | - | -
dihydroxyacetone phosphate transport, cytoplasm-ER membrane (reversible) | dihydroxyacetone phosphate [endoplasmic reticulum membrane] -> dihydroxyacetone phosphate [cytoplasm] | several | - | - | -
dihydroxyacetone phosphate transport, cytoplasm-lipid particle | dihydroxyacetone phosphate [cytoplasm] -> dihydroxyacetone phosphate [lipid particle] | several | - | - | -
dihydroxyacetone phosphate acyltransferase (16:0), lipid particle | 7.73469 prot_M7WNV7 [cytoplasm] + dihydroxyacetone phosphate [lipid particle] + palmitoyl-CoA [lipid particle] -> coenzyme A [lipid particle] + acylglycerone phosphate (16:0) [lipid particle] | several | - | RHTO_04314 | -
acyl dhap reductase (16:0), lipid particle | 0.443577 prot_M7XNG3 [cytoplasm] + H+ [lipid particle] + acylglycerone phosphate (16:0) [lipid particle] + NADPH [lipid particle] -> 1-acyl-sn-glycerol 3-phosphate (16:0) [lipid particle] + NADP(+) [lipid particle] | several | - | RHTO_03193 | -
dihydroxyacetone phosphate acyltransferase (18:0), lipid particle | 7.73469 prot_M7WNV7 [cytoplasm] + dihydroxyacetone phosphate [lipid particle] + stearoyl-CoA [lipid particle] -> coenzyme A [lipid particle] + acylglycerone phosphate (18:0) [lipid particle] | several | - | RHTO_04314 | -
acyl dhap reductase (18:0), lipid particle | 0.443577 prot_M7XNG3 [cytoplasm] + H+ [lipid particle] + acylglycerone phosphate (18:0) [lipid particle] + NADPH [lipid particle] -> 1-acyl-sn-glycerol 3-phosphate (18:0) [lipid particle] + NADP(+) [lipid particle] | several | - | RHTO_03193 | -
dihydroxyacetone phosphate transport, cytoplasm-lipid particle (reversible) | dihydroxyacetone phosphate [lipid particle] -> dihydroxyacetone phosphate [cytoplasm] | several | - | - | -
dihydroxyacetone phosphate acyltransferase (16:0), endoplasmic reticulum membrane | 3.27718 prot_M7X5G5 [cytoplasm] + palmitoyl-CoA [endoplasmic reticulum membrane] + dihydroxyacetone phosphate [endoplasmic reticulum membrane] -> coenzyme A [endoplasmic reticulum membrane] + acylglycerone phosphate (16:0) [endoplasmic reticulum membrane] | several | - | RHTO_03058 | -
acyl dhap reductase (16:0), endoplasmic reticulum membrane | 0.443577 prot_M7XNG3 [cytoplasm] + H+ [endoplasmic reticulum membrane] + NADPH [endoplasmic reticulum membrane] + acylglycerone phosphate (16:0) [endoplasmic reticulum membrane] -> NADP(+) [endoplasmic reticulum membrane] + 1-acyl-sn-glycerol 3-phosphate (16:0) [endoplasmic reticulum membrane] | several | - | RHTO_03193 | -
dihydroxyacetone phosphate acyltransferase (18:0), endoplasmic reticulum membrane | 3.30491 prot_M7X5G5 [cytoplasm] + stearoyl-CoA [endoplasmic reticulum membrane] + dihydroxyacetone phosphate [endoplasmic reticulum membrane] -> coenzyme A [endoplasmic reticulum membrane] + acylglycerone phosphate (18:0) [endoplasmic reticulum membrane] | several | - | RHTO_03058 | -
acyl dhap reductase (18:0), endoplasmic reticulum membrane | 0.443577 prot_M7XNG3 [cytoplasm] + H+ [endoplasmic reticulum membrane] + NADPH [endoplasmic reticulum membrane] + acylglycerone phosphate (18:0) [endoplasmic reticulum membrane] -> NADP(+) [endoplasmic reticulum membrane] + 1-acyl-sn-glycerol 3-phosphate (18:0) [endoplasmic reticulum membrane] | several | - | RHTO_03193 | -
dolichol phosphate transport | dolichyl phosphate [cytoplasm] -> dolichyl phosphate [endoplasmic reticulum] | several | - | - | -
dolichol phosphate transport (reversible) | dolichyl phosphate [endoplasmic reticulum] -> dolichyl phosphate [cytoplasm] | several | - | - | -
Alpha-1,2-mannosyltransferase ALG9 (EC 2.4.1.259) (EC 2.4.1.261) (Asparagine-linked glycosylation protein 9) (Dol-P-Man:Man(6)GlcNAc(2)-PP-Dol alpha-1,2-mannosyltransferase) (Dol-P-Man:Man(8)GlcNAc(2)-PP-Dol alpha-1,2-mannosyltransferase) (reversible) | 32.8614 prot_M7XZX7 [cytoplasm] + dolichyl phosphate [endoplasmic reticulum] + G00007 [endoplasmic reticulum] -> dolichyl D-mannosyl phosphate [endoplasmic reticulum] + G10597 [endoplasmic reticulum] | several | 2.4.1.259, 2.4.1.261 | RHTO_00321 | -
Alpha-1,2-mannosyltransferase ALG9 (EC 2.4.1.259) (EC 2.4.1.261) (Asparagine-linked glycosylation protein 9) (Dol-P-Man:Man(6)GlcNAc(2)-PP-Dol alpha-1,2-mannosyltransferase) (Dol-P-Man:Man(8)GlcNAc(2)-PP-Dol alpha-1,2-mannosyltransferase) | 26.4152 prot_M7XZX7 [cytoplasm] + dolichyl D-mannosyl phosphate [endoplasmic reticulum] + G10597 [endoplasmic reticulum] -> dolichyl phosphate [endoplasmic reticulum] + G00007 [endoplasmic reticulum] | several | 2.4.1.259, 2.4.1.261 | RHTO_00321 | -
dolichyl beta-D-glucosyl phosphate:D-Man-alpha-(1->2)-D-Man-alpha-(1->2)-D-Man-alpha-(1->3)-[D-Man-alpha-(1->2)-D-Man-alpha-(1->3)-[D-Man-alpha-(1->2)-D-Man-alpha-(1->6)]-D-Man-alpha-(1->6)]-D-Man-beta-(1->4)-D-GlcNAc-beta-(1->4)-D-GlcNAc-diphosphodolichol alpha-1,3-glucosyltransferase (reversible) | 6.03347 prot_M7WZK3 [cytoplasm] + dolichyl phosphate [endoplasmic reticulum] + H+ [endoplasmic reticulum] + G10598 [endoplasmic reticulum] -> Dolichyl beta-D-glucosyl phosphate [endoplasmic reticulum] + G00007 [endoplasmic reticulum] | several | 2.4.1.267 | RHTO_07577 | -
dolichyl beta-D-glucosyl phosphate:D-Man-alpha-(1->2)-D-Man-alpha-(1->2)-D-Man-alpha-(1->3)-[D-Man-alpha-(1->2)-D-Man-alpha-(1->3)-[D-Man-alpha-(1->2)-D-Man-alpha-(1->6)]-D-Man-alpha-(1->6)]-D-Man-beta-(1->4)-D-GlcNAc-beta-(1->4)-D-GlcNAc-diphosphodolichol alpha-1,3-glucosyltransferase | 5.60919 prot_M7WZK3 [cytoplasm] + Dolichyl beta-D-glucosyl phosphate [endoplasmic reticulum] + G00007 [endoplasmic reticulum] -> dolichyl phosphate [endoplasmic reticulum] + H+ [endoplasmic reticulum] + G10598 [endoplasmic reticulum] | several | 2.4.1.267 | RHTO_07577 | -
dTTP uniport | dTTP [extracellular] -> dTTP [cytoplasm] | several | - | - | -
dTTP uniport (reversible) | dTTP [cytoplasm] -> dTTP [extracellular] | several | - | - | -
dUDP diffusion | dUDP [cytoplasm] -> dUDP [nucleus] | several | - | - | -
dUDP diffusion (reversible) | dUDP [nucleus] -> dUDP [cytoplasm] | several | - | - | -
dUMP transport | dUMP [cytoplasm] -> dUMP [nucleus] | several | - | - | -
dUMP transport (reversible) | dUMP [nucleus] -> dUMP [cytoplasm] | several | - | - | -
ergosta-5,6,22,24,(28)-tetraen-3beta-ol transport | ergosta-5,7,22,24(28)-tetraen-3beta-ol [cytoplasm] -> ergosta-5,7,22,24(28)-tetraen-3beta-ol [endoplasmic reticulum] | several | - | - | -
ergosta-5,6,22,24,(28)-tetraen-3beta-ol transport (reversible) | ergosta-5,7,22,24(28)-tetraen-3beta-ol [endoplasmic reticulum] -> ergosta-5,7,22,24(28)-tetraen-3beta-ol [cytoplasm] | several | - | - | -
ergosta-5,7,22,24(28)-tetraen-3beta-ol transport (reversible) | ergosta-5,7,22,24(28)-tetraen-3beta-ol [cytoplasm] -> ergosta-5,7,22,24(28)-tetraen-3beta-ol [extracellular] | several | - | - | -
ergosta-5,7,22,24(28)-tetraen-3beta-ol transport | ergosta-5,7,22,24(28)-tetraen-3beta-ol [extracellular] -> ergosta-5,7,22,24(28)-tetraen-3beta-ol [cytoplasm] | several | - | - | -
ethanol transport | ethanol [cytoplasm] -> ethanol [extracellular] | several | - | - | -
ethanol transport (reversible) | ethanol [extracellular] -> ethanol [cytoplasm] | several | - | - | -
ethanol transport, mitochondrial | ethanol [cytoplasm] -> ethanol [mitochondrion] | several | - | - | -
ethanol transport, mitochondrial (reversible) | ethanol [mitochondrion] -> ethanol [cytoplasm] | several | - | - | -
farnesyl diphosphate transport | farnesyl diphosphate [cytoplasm] -> farnesyl diphosphate [mitochondrion] | several | - | - | -
farnesyl diphosphate transport (reversible) | farnesyl diphosphate [mitochondrion] -> farnesyl diphosphate [cytoplasm] | several | - | - | -
fatty acid transport | decanoate [cytoplasm] -> decanoate [peroxisome] | several | - | - | -
fatty acid transport (reversible) | decanoate [peroxisome] -> decanoate [cytoplasm] | several | - | - | -
decanoate (n-C10:0) transport (reversible) | decanoate [cytoplasm] -> decanoate [extracellular] | several | - | - | -
decanoate (n-C10:0) transport | decanoate [extracellular] -> decanoate [cytoplasm] | several | - | - | -
fatty acid transport | palmitoleate [cytoplasm] -> palmitoleate [peroxisome] | several | - | - | -
fatty acid transport (reversible) | palmitoleate [peroxisome] -> palmitoleate [cytoplasm] | several | - | - | -
hexadecenoate (n-C16:1) transport (reversible) | palmitoleate [cytoplasm] -> palmitoleate [extracellular] | several | - | - | -
hexadecenoate (n-C16:1) transport | palmitoleate [extracellular] -> palmitoleate [cytoplasm] | several | - | - | -
palmitoleate transport, cytoplasm-ER membrane | palmitoleate [cytoplasm] -> palmitoleate [endoplasmic reticulum membrane] | several | - | - | -
palmitoleate transport, cytoplasm-ER membrane (reversible) | palmitoleate [endoplasmic reticulum membrane] -> palmitoleate [cytoplasm] | several | - | - | -
hexadecenoate (n-C16:1) transport, cytoplasm-lipid particle | palmitoleate [cytoplasm] -> palmitoleate [lipid particle] | several | - | - | -
hexadecenoate (n-C16:1) transport, cytoplasm-lipid particle (reversible) | palmitoleate [lipid particle] -> palmitoleate [cytoplasm] | several | - | - | -
palmitoleate transport, cell envelope-cytoplasm (reversible) | palmitoleate [cytoplasm] -> palmitoleate [cell envelope] | several | - | - | -
palmitoleate transport, cell envelope-cytoplasm | palmitoleate [cell envelope] -> palmitoleate [cytoplasm] | several | - | - | -
glucose transport, vacuolar | 8.4927 prot_M7X5N6 [cytoplasm] + D-glucose [cytoplasm] -> D-glucose [vacuole] | several | - | RHTO_00074 | -
glucose transport, vacuolar (reversible) | 8.4927 prot_M7X5N6 [cytoplasm] + D-glucose [vacuole] -> D-glucose [cytoplasm] | several | - | RHTO_00074 | -
glucose transport, vacuolar | 6.39517 prot_M7WXG6 [cytoplasm] + D-glucose [cytoplasm] -> D-glucose [vacuole] | several | - | RHTO_00839 | -
glucose transport, vacuolar (reversible) | 6.39517 prot_M7WXG6 [cytoplasm] + D-glucose [vacuole] -> D-glucose [cytoplasm] | several | - | RHTO_00839 | -
glycoaldehyde transport | glycolaldehyde [cytoplasm] -> glycolaldehyde [mitochondrion] | several | - | - | -
glycoaldehyde transport (reversible) | glycolaldehyde [mitochondrion] -> glycolaldehyde [cytoplasm] | several | - | - | -
glycoaldehyde transport (reversible) | glycolaldehyde [cytoplasm] -> glycolaldehyde [extracellular] | several | - | - | -
glycoaldehyde transport | glycolaldehyde [extracellular] -> glycolaldehyde [cytoplasm] | several | - | - | -
glyoxylate transport | glyoxylate [cytoplasm] -> glyoxylate [extracellular] | several | - | - | -
glyoxylate transport (reversible) | glyoxylate [extracellular] -> glyoxylate [cytoplasm] | several | - | - | -
glyoxylate transport | glyoxylate [cytoplasm] -> glyoxylate [peroxisome] | several | - | - | -
glyoxylate transport (reversible) | glyoxylate [peroxisome] -> glyoxylate [cytoplasm] | several | - | - | -
hexacosanoyl-CoA transport | hexacosanoyl-CoA [cytoplasm] -> hexacosanoyl-CoA [endoplasmic reticulum] | several | - | - | -
hexacosanoyl-CoA transport (reversible) | hexacosanoyl-CoA [endoplasmic reticulum] -> hexacosanoyl-CoA [cytoplasm] | several | - | - | -
hexacosanoyl-CoA transport, cytoplasm-ER membrane | hexacosanoyl-CoA [cytoplasm] -> hexacosanoyl-CoA [endoplasmic reticulum membrane] | several | - | - | -
hexacosanoyl-CoA transport, cytoplasm-ER membrane (reversible) | hexacosanoyl-CoA [endoplasmic reticulum membrane] -> hexacosanoyl-CoA [cytoplasm] | several | - | - | -
hexacosanoyl-CoA transport, lipid particle-cytoplasm (reversible) | hexacosanoyl-CoA [cytoplasm] -> hexacosanoyl-CoA [lipid particle] | several | - | - | -
hexacosanoyl-CoA transport, lipid particle-cytoplasm | hexacosanoyl-CoA [lipid particle] -> hexacosanoyl-CoA [cytoplasm] | several | - | - | -
hexacosanoyl-CoA transport, cell envelope-cytoplasm (reversible) | hexacosanoyl-CoA [cytoplasm] -> hexacosanoyl-CoA [cell envelope] | several | - | - | -
hexacosanoyl-CoA transport, cell envelope-cytoplasm | hexacosanoyl-CoA [cell envelope] -> hexacosanoyl-CoA [cytoplasm] | several | - | - | -
hydroxymethylglutaryl-CoA transport | 3-hydroxy-3-methylglutaryl-CoA [cytoplasm] -> 3-hydroxy-3-methylglutaryl-CoA [mitochondrion] | several | - | - | -
hydroxymethylglutaryl-CoA transport (reversible) | 3-hydroxy-3-methylglutaryl-CoA [mitochondrion] -> 3-hydroxy-3-methylglutaryl-CoA [cytoplasm] | several | - | - | -
hypoxanthine transport | hypoxanthine [extracellular] -> hypoxanthine [cytoplasm] | several | - | - | -
hypoxanthine transport (reversible) | hypoxanthine [cytoplasm] -> hypoxanthine [extracellular] | several | - | - | -
indole-3-acetaldehyde transport | indol-3-ylacetaldehyde [cytoplasm] -> indol-3-ylacetaldehyde [mitochondrion] | several | - | - | -
indole-3-acetaldehyde transport (reversible) | indol-3-ylacetaldehyde [mitochondrion] -> indol-3-ylacetaldehyde [cytoplasm] | several | - | - | -
indole-3-acetaldehyde transport | indol-3-ylacetaldehyde [cytoplasm] -> indol-3-ylacetaldehyde [extracellular] | several | - | - | -
indole-3-acetaldehyde transport (reversible) | indol-3-ylacetaldehyde [extracellular] -> indol-3-ylacetaldehyde [cytoplasm] | several | - | - | -
indole-3-acetate transport | indole-3-acetate [cytoplasm] -> indole-3-acetate [mitochondrion] | several | - | - | -
indole-3-acetate transport (reversible) | indole-3-acetate [mitochondrion] -> indole-3-acetate [cytoplasm] | several | - | - | -
inositol hexakisphosphate transport | myo-inositol hexakisphosphate [cytoplasm] -> myo-inositol hexakisphosphate [nucleus] | several | - | - | -
inositol hexakisphosphate transport (reversible) | myo-inositol hexakisphosphate [nucleus] -> myo-inositol hexakisphosphate [cytoplasm] | several | - | - | -
IPC transport | inositol-P-ceramide B (C24) [Golgi] -> inositol-P-ceramide B (C24) [endoplasmic reticulum] | several | - | - | -
IPC transport (reversible) | inositol-P-ceramide B (C24) [endoplasmic reticulum] -> inositol-P-ceramide B (C24) [Golgi] | several | - | - | -
IPC transport | inositol-P-ceramide B' (C24) [Golgi] -> inositol-P-ceramide B' (C24) [endoplasmic reticulum] | several | - | - | -
IPC transport (reversible) | inositol-P-ceramide B' (C24) [endoplasmic reticulum] -> inositol-P-ceramide B' (C24) [Golgi] | several | - | - | -
IPC transport | inositol-P-ceramide C (C24) [Golgi] -> inositol-P-ceramide C (C24) [endoplasmic reticulum] | several | - | - | -
IPC transport (reversible) | inositol-P-ceramide C (C24) [endoplasmic reticulum] -> inositol-P-ceramide C (C24) [Golgi] | several | - | - | -
IPC transport | inositol-P-ceramide D (C24) [Golgi] -> inositol-P-ceramide D (C24) [endoplasmic reticulum] | several | - | - | -
IPC transport (reversible) | inositol-P-ceramide D (C24) [endoplasmic reticulum] -> inositol-P-ceramide D (C24) [Golgi] | several | - | - | -
IPC transport | inositol-P-ceramide B (C26) [Golgi] -> inositol-P-ceramide B (C26) [endoplasmic reticulum] | several | - | - | -
IPC transport (reversible) | inositol-P-ceramide B (C26) [endoplasmic reticulum] -> inositol-P-ceramide B (C26) [Golgi] | several | - | - | -
IPC transport | inositol-P-ceramide B' (C26) [Golgi] -> inositol-P-ceramide B' (C26) [endoplasmic reticulum] | several | - | - | -
IPC transport (reversible) | inositol-P-ceramide B' (C26) [endoplasmic reticulum] -> inositol-P-ceramide B' (C26) [Golgi] | several | - | - | -
IPC transport | inositol-P-ceramide C (C26) [Golgi] -> inositol-P-ceramide C (C26) [endoplasmic reticulum] | several | - | - | -
IPC transport (reversible) | inositol-P-ceramide C (C26) [endoplasmic reticulum] -> inositol-P-ceramide C (C26) [Golgi] | several | - | - | -
IPC transport | inositol-P-ceramide D (C26) [Golgi] -> inositol-P-ceramide D (C26) [endoplasmic reticulum] | several | - | - | -
IPC transport (reversible) | inositol-P-ceramide D (C26) [endoplasmic reticulum] -> inositol-P-ceramide D (C26) [Golgi] | several | - | - | -
isoamyl alcohol transport | isoamylol [cytoplasm] -> isoamylol [extracellular] | several | - | - | -
isoamyl alcohol transport (reversible) | isoamylol [extracellular] -> isoamylol [cytoplasm] | several | - | - | -
isoamyl alcohol transport | isoamylol [cytoplasm] -> isoamylol [mitochondrion] | several | - | - | -
isoamyl alcohol transport (reversible) | isoamylol [mitochondrion] -> isoamylol [cytoplasm] | several | - | - | -
isobutyl alcohol transport | isobutanol [cytoplasm] -> isobutanol [extracellular] | several | - | - | -
isobutyl alcohol transport (reversible) | isobutanol [extracellular] -> isobutanol [cytoplasm] | several | - | - | -
isobutyl alcohol transport | isobutanol [cytoplasm] -> isobutanol [mitochondrion] | several | - | - | -
isobutyl alcohol transport (reversible) | isobutanol [mitochondrion] -> isobutanol [cytoplasm] | several | - | - | -
L-alanine transport | L-alanine [mitochondrion] -> L-alanine [cytoplasm] | several | - | - | -
L-arabinitol transport | L-arabinitol [extracellular] -> L-arabinitol [cytoplasm] | several | - | - | -
L-arabinitol transport (reversible) | L-arabinitol [cytoplasm] -> L-arabinitol [extracellular] | several | - | - | -
L-arabinoase transport | L-arabinose [extracellular] -> L-arabinose [cytoplasm] | several | - | - | -
L-arabinoase transport (reversible) | L-arabinose [cytoplasm] -> L-arabinose [extracellular] | several | - | - | -
L-erythro-4-hydroxyglutamate transport | erythro-4-hydroxy-L-glutamic acid [cytoplasm] -> erythro-4-hydroxy-L-glutamic acid [mitochondrion] | several | - | - | -
L-erythro-4-hydroxyglutamate transport (reversible) | erythro-4-hydroxy-L-glutamic acid [mitochondrion] -> erythro-4-hydroxy-L-glutamic acid [cytoplasm] | several | - | - | -
L-erythro-4-hydroxyglutamate transport | erythro-4-hydroxy-L-glutamic acid [cytoplasm] -> erythro-4-hydroxy-L-glutamic acid [peroxisome] | several | - | - | -
L-erythro-4-hydroxyglutamate transport (reversible) | erythro-4-hydroxy-L-glutamic acid [peroxisome] -> erythro-4-hydroxy-L-glutamic acid [cytoplasm] | several | - | - | -
L-homoserine transport | L-homoserine [extracellular] -> L-homoserine [cytoplasm] | several | - | - | -
L-homoserine transport (reversible) | L-homoserine [cytoplasm] -> L-homoserine [extracellular] | several | - | - | -
L-sorbitol transport | L-glucitol [extracellular] -> L-glucitol [cytoplasm] | several | - | - | -
L-sorbitol transport (reversible) | L-glucitol [cytoplasm] -> L-glucitol [extracellular] | several | - | - | -
L-sorbose transport | L-sorbose [extracellular] -> L-sorbose [cytoplasm] | several | - | - | -
L-sorbose transport (reversible) | L-sorbose [cytoplasm] -> L-sorbose [extracellular] | several | - | - | -
M(IP)2C transport | inositol phosphomannosylinositol phosphoceramide A (C24) [Golgi] -> inositol phosphomannosylinositol phosphoceramide A (C24) [endoplasmic reticulum] | several | - | - | -
M(IP)2C transport (reversible) | inositol phosphomannosylinositol phosphoceramide A (C24) [endoplasmic reticulum] -> inositol phosphomannosylinositol phosphoceramide A (C24) [Golgi] | several | - | - | -
M(IP)2C transport | inositol phosphomannosylinositol phosphoceramide B (C24) [Golgi] -> inositol phosphomannosylinositol phosphoceramide B (C24) [endoplasmic reticulum] | several | - | - | -
M(IP)2C transport (reversible) | inositol phosphomannosylinositol phosphoceramide B (C24) [endoplasmic reticulum] -> inositol phosphomannosylinositol phosphoceramide B (C24) [Golgi] | several | - | - | -
M(IP)2C transport | inositol phosphomannosylinositol phosphoceramide B' (C24) [Golgi] -> inositol phosphomannosylinositol phosphoceramide B' (C24) [endoplasmic reticulum] | several | - | - | -
M(IP)2C transport (reversible) | inositol phosphomannosylinositol phosphoceramide B' (C24) [endoplasmic reticulum] -> inositol phosphomannosylinositol phosphoceramide B' (C24) [Golgi] | several | - | - | -
M(IP)2C transport | inositol phosphomannosylinositol phosphoceramide C (C24) [Golgi] -> inositol phosphomannosylinositol phosphoceramide C (C24) [endoplasmic reticulum] | several | - | - | -
M(IP)2C transport (reversible) | inositol phosphomannosylinositol phosphoceramide C (C24) [endoplasmic reticulum] -> inositol phosphomannosylinositol phosphoceramide C (C24) [Golgi] | several | - | - | -
M(IP)2C transport | inositol phosphomannosylinositol phosphoceramide D (C24) [Golgi] -> inositol phosphomannosylinositol phosphoceramide D (C24) [endoplasmic reticulum] | several | - | - | -
M(IP)2C transport (reversible) | inositol phosphomannosylinositol phosphoceramide D (C24) [endoplasmic reticulum] -> inositol phosphomannosylinositol phosphoceramide D (C24) [Golgi] | several | - | - | -
M(IP)2C transport | inositol phosphomannosylinositol phosphoceramide A (C26) [Golgi] -> inositol phosphomannosylinositol phosphoceramide A (C26) [endoplasmic reticulum] | several | - | - | -
M(IP)2C transport (reversible) | inositol phosphomannosylinositol phosphoceramide A (C26) [endoplasmic reticulum] -> inositol phosphomannosylinositol phosphoceramide A (C26) [Golgi] | several | - | - | -
M(IP)2C transport | inositol phosphomannosylinositol phosphoceramide B (C26) [Golgi] -> inositol phosphomannosylinositol phosphoceramide B (C26) [endoplasmic reticulum] | several | - | - | -
M(IP)2C transport (reversible) | inositol phosphomannosylinositol phosphoceramide B (C26) [endoplasmic reticulum] -> inositol phosphomannosylinositol phosphoceramide B (C26) [Golgi] | several | - | - | -
M(IP)2C transport | inositol phosphomannosylinositol phosphoceramide B' (C26) [Golgi] -> inositol phosphomannosylinositol phosphoceramide B' (C26) [endoplasmic reticulum] | several | - | - | -
M(IP)2C transport (reversible) | inositol phosphomannosylinositol phosphoceramide B' (C26) [endoplasmic reticulum] -> inositol phosphomannosylinositol phosphoceramide B' (C26) [Golgi] | several | - | - | -
M(IP)2C transport | inositol phosphomannosylinositol phosphoceramide C (C26) [Golgi] -> inositol phosphomannosylinositol phosphoceramide C (C26) [endoplasmic reticulum] | several | - | - | -
M(IP)2C transport (reversible) | inositol phosphomannosylinositol phosphoceramide C (C26) [endoplasmic reticulum] -> inositol phosphomannosylinositol phosphoceramide C (C26) [Golgi] | several | - | - | -
M(IP)2C transport | inositol phosphomannosylinositol phosphoceramide D (C26) [Golgi] -> inositol phosphomannosylinositol phosphoceramide D (C26) [endoplasmic reticulum] | several | - | - | -
M(IP)2C transport (reversible) | inositol phosphomannosylinositol phosphoceramide D (C26) [endoplasmic reticulum] -> inositol phosphomannosylinositol phosphoceramide D (C26) [Golgi] | several | - | - | -
mannan transport | mannan [cytoplasm] -> mannan [endoplasmic reticulum] | several | - | - | -
mannan transport (reversible) | mannan [endoplasmic reticulum] -> mannan [cytoplasm] | several | - | - | -
MIPC transport | mannosylinositol phosphorylceramide A (C24) [Golgi] -> mannosylinositol phosphorylceramide A (C24) [endoplasmic reticulum] | several | - | - | -
MIPC transport (reversible) | mannosylinositol phosphorylceramide A (C24) [endoplasmic reticulum] -> mannosylinositol phosphorylceramide A (C24) [Golgi] | several | - | - | -
MIPC transport | mannosylinositol phosphorylceramide B (C24) [Golgi] -> mannosylinositol phosphorylceramide B (C24) [endoplasmic reticulum] | several | - | - | -
MIPC transport (reversible) | mannosylinositol phosphorylceramide B (C24) [endoplasmic reticulum] -> mannosylinositol phosphorylceramide B (C24) [Golgi] | several | - | - | -
MIPC transport | mannosylinositol phosphorylceramide B' (C24) [Golgi] -> mannosylinositol phosphorylceramide B' (C24) [endoplasmic reticulum] | several | - | - | -
MIPC transport (reversible) | mannosylinositol phosphorylceramide B' (C24) [endoplasmic reticulum] -> mannosylinositol phosphorylceramide B' (C24) [Golgi] | several | - | - | -
MIPC transport | mannosylinositol phosphorylceramide C (C24) [Golgi] -> mannosylinositol phosphorylceramide C (C24) [endoplasmic reticulum] | several | - | - | -
MIPC transport (reversible) | mannosylinositol phosphorylceramide C (C24) [endoplasmic reticulum] -> mannosylinositol phosphorylceramide C (C24) [Golgi] | several | - | - | -
MIPC transport | mannosylinositol phosphorylceramide D (C24) [Golgi] -> mannosylinositol phosphorylceramide D (C24) [endoplasmic reticulum] | several | - | - | -
MIPC transport (reversible) | mannosylinositol phosphorylceramide D (C24) [endoplasmic reticulum] -> mannosylinositol phosphorylceramide D (C24) [Golgi] | several | - | - | -
MIPC transport | mannosylinositol phosphorylceramide A (C26) [Golgi] -> mannosylinositol phosphorylceramide A (C26) [endoplasmic reticulum] | several | - | - | -
MIPC transport (reversible) | mannosylinositol phosphorylceramide A (C26) [endoplasmic reticulum] -> mannosylinositol phosphorylceramide A (C26) [Golgi] | several | - | - | -
MIPC transport | mannosylinositol phosphorylceramide B (C26) [Golgi] -> mannosylinositol phosphorylceramide B (C26) [endoplasmic reticulum] | several | - | - | -
MIPC transport (reversible) | mannosylinositol phosphorylceramide B (C26) [endoplasmic reticulum] -> mannosylinositol phosphorylceramide B (C26) [Golgi] | several | - | - | -
MIPC transport | mannosylinositol phosphorylceramide B' (C26) [Golgi] -> mannosylinositol phosphorylceramide B' (C26) [endoplasmic reticulum] | several | - | - | -
MIPC transport (reversible) | mannosylinositol phosphorylceramide B' (C26) [endoplasmic reticulum] -> mannosylinositol phosphorylceramide B' (C26) [Golgi] | several | - | - | -
MIPC transport | mannosylinositol phosphorylceramide C (C26) [Golgi] -> mannosylinositol phosphorylceramide C (C26) [endoplasmic reticulum] | several | - | - | -
MIPC transport (reversible) | mannosylinositol phosphorylceramide C (C26) [endoplasmic reticulum] -> mannosylinositol phosphorylceramide C (C26) [Golgi] | several | - | - | -
MIPC transport | mannosylinositol phosphorylceramide D (C26) [Golgi] -> mannosylinositol phosphorylceramide D (C26) [endoplasmic reticulum] | several | - | - | -
MIPC transport (reversible) | mannosylinositol phosphorylceramide D (C26) [endoplasmic reticulum] -> mannosylinositol phosphorylceramide D (C26) [Golgi] | several | - | - | -
nicotinamide diffusion | nicotinamide [cytoplasm] -> nicotinamide [nucleus] | several | - | - | -
nicotinamide diffusion (reversible) | nicotinamide [nucleus] -> nicotinamide [cytoplasm] | several | - | - | -
oxidized thioredoxin transport | TRX1 disulphide [cytoplasm] -> TRX1 disulphide [peroxisome] | several | - | - | -
oxidized thioredoxin transport (reversible) | TRX1 disulphide [peroxisome] -> TRX1 disulphide [cytoplasm] | several | - | - | -
palmitoyl-CoA transport | palmitoyl-CoA [cytoplasm] -> palmitoyl-CoA [endoplasmic reticulum] | several | - | - | -
palmitoyl-CoA transport (reversible) | palmitoyl-CoA [endoplasmic reticulum] -> palmitoyl-CoA [cytoplasm] | several | - | - | -
palmitoyl-CoA transport, cytoplasm-ER membrane | palmitoyl-CoA [cytoplasm] -> palmitoyl-CoA [endoplasmic reticulum membrane] | several | - | - | -
palmitoyl-CoA transport, cytoplasm-ER membrane (reversible) | palmitoyl-CoA [endoplasmic reticulum membrane] -> palmitoyl-CoA [cytoplasm] | several | - | - | -
palmitoyl-CoA transport, cytoplasm-lipid particle | palmitoyl-CoA [cytoplasm] -> palmitoyl-CoA [lipid particle] | several | - | - | -
palmitoyl-CoA transport, cytoplasm-lipid particle (reversible) | palmitoyl-CoA [lipid particle] -> palmitoyl-CoA [cytoplasm] | several | - | - | -
lysoPI acyltransferase (1-16:0, 2-18:1), endoplasmic reticulum membrane | 22.7698 prot_M7WMW4 [cytoplasm] + palmitoyl-CoA [endoplasmic reticulum membrane] + sn-2-acyl-1-lysophosphatidylinositol (18:1) [endoplasmic reticulum membrane] -> 1-phosphatidyl-1D-myo-inositol (1-16:0, 18:1) [endoplasmic reticulum membrane] + coenzyme A [endoplasmic reticulum membrane] | several | - | RHTO_01519 | -
lysoPI acyltransferase (1-16:0, 2-18:1), endoplasmic reticulum membrane (reversible) | 1-phosphatidyl-1D-myo-inositol (1-16:0, 18:1) [endoplasmic reticulum membrane] + 31.4674 prot_M7WMW4 [cytoplasm] + coenzyme A [endoplasmic reticulum membrane] -> palmitoyl-CoA [endoplasmic reticulum membrane] + sn-2-acyl-1-lysophosphatidylinositol (18:1) [endoplasmic reticulum membrane] | several | - | RHTO_01519 | -
lysoPI acyltransferase (1-16:0, 2-18:2), endoplasmic reticulum membrane | sn-2-acyl-1-lysophosphatidylinositol (18:2) [endoplasmic reticulum membrane] + 22.7698 prot_M7WMW4 [cytoplasm] + palmitoyl-CoA [endoplasmic reticulum membrane] -> 1-phosphatidyl-1D-myo-inositol (1-16:0, 18:2) [endoplasmic reticulum membrane] + coenzyme A [endoplasmic reticulum membrane] | several | - | RHTO_01519 | -
lysoPI acyltransferase (1-16:0, 2-18:2), endoplasmic reticulum membrane (reversible) | 1-phosphatidyl-1D-myo-inositol (1-16:0, 18:2) [endoplasmic reticulum membrane] + 31.4674 prot_M7WMW4 [cytoplasm] + coenzyme A [endoplasmic reticulum membrane] -> sn-2-acyl-1-lysophosphatidylinositol (18:2) [endoplasmic reticulum membrane] + palmitoyl-CoA [endoplasmic reticulum membrane] | several | - | RHTO_01519 | -
lysoPI acyltransferase (1-18:0, 2-18:2), endoplasmic reticulum membrane | sn-2-acyl-1-lysophosphatidylinositol (18:2) [endoplasmic reticulum membrane] + 22.8701 prot_M7WMW4 [cytoplasm] + stearoyl-CoA [endoplasmic reticulum membrane] -> 1-phosphatidyl-1D-myo-inositol (1-18:0, 18:2) [endoplasmic reticulum membrane] + coenzyme A [endoplasmic reticulum membrane] | several | - | RHTO_01519 | -
lysoPI acyltransferase (1-18:0, 2-18:2), endoplasmic reticulum membrane (reversible) | 1-phosphatidyl-1D-myo-inositol (1-18:0, 18:2) [endoplasmic reticulum membrane] + 31.4674 prot_M7WMW4 [cytoplasm] + coenzyme A [endoplasmic reticulum membrane] -> sn-2-acyl-1-lysophosphatidylinositol (18:2) [endoplasmic reticulum membrane] + stearoyl-CoA [endoplasmic reticulum membrane] | several | - | RHTO_01519 | -
stearoyl-CoA transport, cytoplasm-ER membrane (reversible) | stearoyl-CoA [endoplasmic reticulum membrane] -> stearoyl-CoA [cytoplasm] | several | - | - | -
stearoyl-CoA transport, cytoplasm-ER membrane | stearoyl-CoA [cytoplasm] -> stearoyl-CoA [endoplasmic reticulum membrane] | several | - | - | -
lysoPI acyltransferase (1-18:0, 2-18:1), endoplasmic reticulum membrane | 22.8701 prot_M7WMW4 [cytoplasm] + stearoyl-CoA [endoplasmic reticulum membrane] + sn-2-acyl-1-lysophosphatidylinositol (18:1) [endoplasmic reticulum membrane] -> 1-phosphatidyl-1D-myo-inositol (1-18:0, 18:1) [endoplasmic reticulum membrane] + coenzyme A [endoplasmic reticulum membrane] | several | - | RHTO_01519 | -
lysoPI acyltransferase (1-18:0, 2-18:1), endoplasmic reticulum membrane (reversible) | 1-phosphatidyl-1D-myo-inositol (1-18:0, 18:1) [endoplasmic reticulum membrane] + 31.4674 prot_M7WMW4 [cytoplasm] + coenzyme A [endoplasmic reticulum membrane] -> stearoyl-CoA [endoplasmic reticulum membrane] + sn-2-acyl-1-lysophosphatidylinositol (18:1) [endoplasmic reticulum membrane] | several | - | RHTO_01519 | -